One subsystem of creinhardtii (AuReMe/aureme_docker), a genome-scale metabolic model of Chlamydomonas reinhardtii: 9 reactions and 8 genes.

- 5-amino-1-(5-phospho-D-ribosyl)imidazole + S-Adenosyl-L-methionine → 4-Amino-2-methyl-5-phosphomethylpyrimidine + 5'-Deoxyadenosine + L-Methionine + Formate + Carbon monoxide + H+ in the cytosol. 5-amino-1-(5-phospho-D-ribosyl)imidazole formate-lyase (decarboxylating), encoded by Cre05.g240850.t1.2.
- ATP + 4-Amino-2-methyl-5-phosphomethylpyrimidine → ADP + 2-Methyl-4-amino-5-hydroxymethylpyrimidine diphosphate in the cytosol. ATP:4-amino-2-methyl-5-phosphomethylpyrimidine phosphotransferase, encoded by Cre08.g365600.t1.2.
- 2-Methyl-4-amino-5-hydroxymethylpyrimidine diphosphate + 2-(2-Carboxy-4-methylthiazol-5-yl)ethyl phosphate + 2 H+ → Thiamine monophosphate + Diphosphate + CO2 in the cytosol. 2-Methyl-4-amino-5-hydroxymethylpyrimidine diphosphate 2-methyl-4-aminopyrimidine-5-methenyltransferase, encoded by Cre08.g365600.t1.2.
- NAD+ + Glycine + L-Cysteine → ADP-5-ethyl-4-methylthiazole-2-carboxylate + Nicotinamide + L-Alanine + 3 H2O in the mitochondria. Thiamine thiazole synthase, encoded by Cre04.g214150.t1.1.
- ADP-5-ethyl-4-methylthiazole-2-carboxylate + H2O → 2-(2-Carboxy-4-methylthiazol-5-yl)ethyl phosphate + AMP + 2 H+ in the mitochondria. nudix hydrolase, encoded by Cre04.g214150.t1.1.
- ATP + 4-Methyl-5-(2'-hydroxyethyl)-thiazole → ADP + 4-Methyl-5-(2-phosphoethyl)thiazole + H+ in the cytosol. hydroxyethylthiazole kinase, encoded by Cre06.g255350.t1.2.
- ATP + Thiamine → AMP + Thiamine diphosphate + H+ in the cytosol. ATP:thiamine diphosphotransferase, encoded by Cre01.g040050.t1.1 or Cre13.g582201.t1.1.
- ATP + Thiamine diphosphate → ADP + Thiamine triphosphate in the cytosol. ATP:thiamine-diphosphate phosphotransferase, encoded by Cre01.g040050.t1.1 or Cre13.g582201.t1.1.
- Thiamine diphosphate + H2O → Thiamine monophosphate + Phosphate + H+ in the cytosol. Thiamin diphosphate phosphohydrolase, encoded by Cre16.g682050.t1.1 or Cre16.g682050.t2.1.

Subsystem: Thiamine metabolism